Cardiolipin Biosynthesis CL(14:0/18:4(6Z,9Z,12Z,15Z)/22:6(4Z,7Z,10Z,13Z,16Z,19Z)/22:5(4Z,7Z,10Z,13Z,16Z)) (SMP0201476)

Organism: Homo sapiens
Category: Metabolic

Summary:
Cardiolipin (CL) is an important component of the inner mitochondrial membrane where it constitutes about 20% of the total lipid composition. It is essential for the optimal function of numerous enzymes that are involved in mitochondrial energy metabolism (Wikipedia). Cardiolipin biosynthesis occurs mainly in the mitochondria, but there also exists an alternative synthesis route for CDP-diacylglycerol that takes place in the endoplasmic reticulum. This second route may supplement this pathway. All membrane-localized enzymes are coloured dark green in the image. First, dihydroxyacetone phosphate (or glycerone phosphate) from glycolysis is used by the cytosolic enzyme glycerol-3-phosphate dehydrogenase [NAD(+)] to synthesize sn-glycerol 3-phosphate. Second, the mitochondrial outer membrane enzyme glycerol-3-phosphate acyltransferase esterifies an acyl-group to the sn-1 position of sn-glycerol 3-phosphate to form 1-acyl-sn-glycerol 3-phosphate (lysophosphatidic acid or LPA). Third, the enzyme 1-acyl-sn-glycerol-3-phosphate acyltransferase converts LPA into phosphatidic acid (PA or 1,2-diacyl-sn-glycerol 3-phosphate) by esterifying an acyl-group to the sn-2 position of the glycerol backbone. PA is then transferred to the inner mitochondrial membrane to continue cardiolipin synthesis. Fourth, magnesium-dependent phosphatidate cytidylyltransferase catalyzes the conversion of PA into CDP-diacylglycerol. Fifth, CDP-diacylglycerol--glycerol-3-phosphate 3-phosphatidyltransferase synthesizes phosphatidylglycerophosphate (PGP). Sixth, phosphatidylglycerophosphatase and protein-tyrosine phosphatase dephosphorylates PGP to form phosphatidylglycerol (PG). Last, cardiolipin synthase catalyzes the synthesis of cardiolipin by transferring a phosphatidyl group from a second CDP-diacylglycerol to PG. It requires a divalent metal cation cofactor.

References:
PMID 16678169, PMID 21173190, PMID 22409430, PMID 18238778, PMID 16460752, PMID 24549054, PMID 7772607, PMID 14702039, PMID 17974005